Starch and sucrose metabolism in Bacteroides stercoris
Subsystem of 46506.2062 (emmamglass/PATHGENN), a genome-scale metabolic model of Bacteroides stercoris. It holds 12 reactions and 26 genes.
The model file names no subsystems; reactions are grouped by the subsystem or pathway that their identifiers have in BiGG, VMH, KEGG or MetaCyc, so a group may be only a fragment of its pathway.
Gene identifiers with a prefix, such as dys:G7050_16085, appear to be sequence matches in KEGG and can belong to other species.

1. beta-D-Glucose 1-phosphate 1,6-phosphomutase, EC 5.4.2.6
   beta-D-Glucose 1-phosphate <-> beta-D-Glucose 6-phosphate  (cytosol)
   Genes: dys:G7050_16085 or bzg:C4H11_02055

2. D-Glucoside glucohydrolase, EC 3.2.1.21
   D-Glucoside + H2O <-> ROH + D-Glucose  (cytosol)
   Genes: bun:Bun01g_36040 or bfs:BF9343_2818 or lpk:LACPI_0678 or bfb:VU15_17150 or btho:Btheta7330_04370 or bun:Bun01g_04130 or bis:DXK01_002960 or bis:DXK01_012955 or bun:Bun01g_16400 or fnk:E1750_16920 or bvu:BVU_1162

3. Alpha,Alpha-Trehalase (Vacuolar), EC 3.2.1.28
   TRHL + H2O <-> 2 D-Glucose  (cytosol)
   Genes: ruf:TH63_10370

4. Cellobiose Glucohydrolase, EC 3.2.1.21
   CELB + H2O <-> 2 beta-D-Glucose  (cytosol)
   Genes: bun:Bun01g_36040 or bfs:BF9343_2818 or lpk:LACPI_0678 or bfb:VU15_17150 or btho:Btheta7330_04370 or bun:Bun01g_04130 or bis:DXK01_002960 or bis:DXK01_012955 or bun:Bun01g_16400 or fnk:E1750_16920 or bvu:BVU_1162

5. UDP glucuronic epimerase, EC 5.1.3.6
   UDPglucuronate <-> UDPgalacturonate  (cytosol)
   Genes: deo:CAY53_10930

6. Adenosine Diphosphate Glucose Pyrophosphorylase, EC 2.7.7.27
   Glucose-1-phosphate + ATP -> ADPglucose + PPi  (cytosol)
   Genes: psez:HME7025_01977

7. 1,4-alpha-D-Glucan:orthophosphate alpha-D-glucosyltransferase, EC 2.4.1.1
   Amylose + Glucose-1-phosphate <-> Phosphate + Starch  (cytosol)
   Genes: bun:Bun01g_29820 or bun:Bun01g_19490 or ttz:FHG85_03040 or bcel:BcellWH2_01613

8. R06088, EC 3.2.1.20, 3.2.1.26, 3.2.1.48
   H2O + Sucrose <-> ALPHA-D-GLUCOSE + FRUCTOSE  (cytosol)
   Genes: bcel:BcellWH2_04264

9. Maltose:phosphate 1-beta-D-glucosyltransferase, EC 2.4.1.8
   beta-D-Glucose 1-phosphate + ALPHA-D-GLUCOSE -> Maltose + Phosphate  (cytosol)
   Genes: bun:Bun01g_19130

10. maltose glucohydrolase, EC 3.2.1.20
   H2O + Maltose <-> 2 ALPHA-D-GLUCOSE  (cytosol)
   Genes: bcel:BcellWH2_04264

11. Hexokinase, EC 2.7.1.1, 2.7.1.4
   FRUCTOSE + ATP <-> ADP + H+ + 6-O-phosphonato-beta-D-fructofuranose  (cytosol)
   Genes: bun:Bun01g_18200 or bhl:Bache_0616 or bme:BMEI1779

12. Udp-Glucuronate Decarboxylase, EC 4.1.1.35
   H+ + UDPglucuronate -> UDP-xylose + CO2  (cytosol)
   Genes: bun:Bun01g_25070